One subsystem of Rectum.out.p_ctg.gfa.seq.fa.len.linear.fa.bin.1271 (ParkinsonLab/ChickenGIT_modeling), a genome-scale metabolic model of an organism or community that the file does not name: 11 reactions and 4 genes.

reaction | equation | compartment | EC | gene rule | PMID
alpha-D-Glucose 1-phosphate 1,6-phosphomutase | Glucose-1-phosphate <=> D-glucose-6-phosphate | cytosol | 5.4.2.2, 2.7.5.1 | sequence_1_1446171_1444648 | -
D-glucose-6-phosphate aldose-ketose-isomerase | D-glucose-6-phosphate <=> D-fructose-6-phosphate | cytosol | 5.3.1.9 | sequence_1_753033_751744 | -
beta-D-Glucose 6-phosphate ketol-isomerase | beta-D-Glucose 6-phosphate <=> D-fructose-6-phosphate | cytosol | 5.3.1.9 | sequence_1_753033_751744 | -
alpha-D-Glucose 6-phosphate ketol-isomerase | D-glucose-6-phosphate <=> beta-D-Glucose 6-phosphate | cytosol | 5.3.1.9 | sequence_1_753033_751744 | -
alpha-D-glucose 1,6-phosphomutase | Glucose-1-phosphate <=> beta-D-Glucose 6-phosphate | cytosol | 5.4.2.2, 2.7.5.1 | sequence_1_1446171_1444648 | -
D-Ribose 1,5-phosphomutase | Ribose 1-phosphate <=> ribose-5-phosphate | cytosol | 5.4.2.7, 2.7.5.6 | sequence_1_1446171_1444648 or sequence_1_421188_422360 | -
alpha-D-Hexose 1-phosphate 1,6-phosphomutase | alpha-D-Hexose 1-phosphate <=> alpha-D-Hexose 6-phosphate | cytosol | 5.4.2.2, 2.7.5.1 | sequence_1_1446171_1444648 | -
1,4-alpha-glucan branching enzyme (glycogen -> bglycogen) | branching glycogen => Glycogen | cytosol | 2.4.1.18 | sequence_1_392224_393783 | -
1,4-alpha-glucan branching enzyme | Amylose <=> Glycogen | cytosol | 2.4.1.18 | sequence_1_392224_393783 | -
D-Ribose 1,5-phosphomutase | Ribose 1-phosphate <=> alpha-D-Ribose 5-phosphate | cytosol | 5.4.2.7, 2.7.5.6 | sequence_1_1446171_1444648 or sequence_1_421188_422360 | -
alpha-D-Glucose 6-phosphate ketol-isomerase | 6-O-phosphonato-alpha-D-glucopyranose <=> 6-O-phosphonato-beta-D-fructofuranose | cytosol | 5.3.1.9 | sequence_1_753033_751744 | -

Genes: sequence_1_753033_751744, sequence_1_1446171_1444648, sequence_1_421188_422360, sequence_1_392224_393783

Subsystem: starch biosynthesis